One subsystem of bin5.mdl (vicru93/Community-scale-metabolic-modelling-in-AD), a genome-scale metabolic model of an organism or community that the file does not name: 6 reactions and 4 genes.
The model file names no subsystems; reactions are grouped by the subsystem or pathway that their identifiers have in BiGG, VMH, KEGG or MetaCyc, so a group may be only a fragment of its pathway.

reaction | equation | compartment | EC | gene rule | PMID
(S)-Hydroxydecanoyl-CoA hydro-lyase | (S)-Hydroxydecanoyl-CoA ⇌ H2O + (2E)-Decenoyl-CoA | cytosol | 4.2.1.74, 4.2.1.17 | f_Oscillospiraceae_g_s_.CDS.2201 and f_Oscillospiraceae_g_s_.CDS.1094_mRNA and f_Oscillospiraceae_g_s_.CDS.1094 and f_Oscillospiraceae_g_s_.CDS.2201_mRNA | -
(S)-3-Hydroxydodecanoyl-CoA hydro-lyase | (S)-3-Hydroxydodecanoyl-CoA ⇌ H2O + (2E)-Dodecenoyl-CoA | cytosol | 4.2.1.74, 4.2.1.17 | f_Oscillospiraceae_g_s_.CDS.2201 and f_Oscillospiraceae_g_s_.CDS.1094_mRNA and f_Oscillospiraceae_g_s_.CDS.1094 and f_Oscillospiraceae_g_s_.CDS.2201_mRNA | -
(S)-3-Hydroxyhexadecanoyl-CoA hydro-lyase | (S)-3-Hydroxyhexadecanoyl-CoA ⇌ H2O + (2E)-Hexadecenoyl-CoA | cytosol | 4.2.1.74, 4.2.1.17 | f_Oscillospiraceae_g_s_.CDS.2201 and f_Oscillospiraceae_g_s_.CDS.1094_mRNA and f_Oscillospiraceae_g_s_.CDS.1094 and f_Oscillospiraceae_g_s_.CDS.2201_mRNA | -
(S)-Hydroxyoctanoyl-CoA hydro-lyase | (S)-Hydroxyoctanoyl-CoA ⇌ H2O + (2E)-Octenoyl-CoA | cytosol | 4.2.1.74, 4.2.1.17 | f_Oscillospiraceae_g_s_.CDS.2201 and f_Oscillospiraceae_g_s_.CDS.1094_mRNA and f_Oscillospiraceae_g_s_.CDS.1094 and f_Oscillospiraceae_g_s_.CDS.2201_mRNA | -
(S)-3-Hydroxytetradecanoyl-CoA hydro-lyase | (S)-3-Hydroxytetradecanoyl-CoA ⇌ H2O + (2E)-Tetradecenoyl-CoA | cytosol | 4.2.1.74, 4.2.1.17 | f_Oscillospiraceae_g_s_.CDS.2201 and f_Oscillospiraceae_g_s_.CDS.1094_mRNA and f_Oscillospiraceae_g_s_.CDS.1094 and f_Oscillospiraceae_g_s_.CDS.2201_mRNA | -
(S)-Hydroxyhexanoyl-CoA hydro-lyase | (S)-Hydroxyhexanoyl-CoA ⇌ H2O + (2E)-Hexenoyl-CoA | cytosol | 4.2.1.-, 4.2.1.74, 4.2.1.17 | f_Oscillospiraceae_g_s_.CDS.2201 and f_Oscillospiraceae_g_s_.CDS.1094_mRNA and f_Oscillospiraceae_g_s_.CDS.1094 and f_Oscillospiraceae_g_s_.CDS.2201_mRNA | -

Subsystem: Fatty acid elongation